1118062.3 (emmamglass/ProbioticsAndWomensHealth): Purine metabolism
Organism: Peptoniphilus obesi ph1
64 reactions and 67 genes.
The model file names no subsystems; reactions are grouped by the subsystem or pathway that their identifiers have in BiGG, VMH, KEGG or MetaCyc, so a group may be only a fragment of its pathway.
Gene identifiers with a prefix, such as ped:ING2D1G_0258, appear to be sequence matches in KEGG and can belong to other species.

reaction | equation | compartment | EC | gene rule | PMID
rxn28560_c: Adp-Ribose Pyrophosphatase | ADPribose + H2O -> ribose-5-phosphate + AMP + 2 H+ | cytosol | 3.6.1.-, 3.6.1.13, 3.6.1.21 | ped:ING2D1G_0258 | -
rxn33490_c: Sulfate Adenylyltransferase | APS + PPi -> Sulfate + ATP | cytosol | 2.7.7.4 | rpe:RPE_1761 or ate:Athe_1194 or brk:CWS35_01960 or erwi:GN242_04280 or nmv:NITMOv2_0338 | -
rxn27688_c: Adenylylsulfate Kinase | ATP + APS <-> 3-phosphoadenylylsulfate + ADP + H+ | cytosol | 2.7.1.25 | rpe:RPE_1761 or brk:CWS35_01960 or nmv:NITMOv2_0338 | -
rxn35429_c: Adenylate Cyclase, Nucleus | ATP -> cAMP + PPi + H+ | cytosol | 4.6.1.1 | rbm:TEF_07415 or aba:Acid345_2395 or ped:ING2D1G_0639 or lil:LA_4008 or arp:NIES39_E02730 or ter:Tery_3412 or rga:RGR602_CH00817 or cyt:cce_4928 or lfs:HFV01_24045 or len:LEP3755_10520 | -
rxn35443_c: Guanylate Cyclase, Nucleus | GTP -> cGMP + PPi + H+ | cytosol | 4.6.1.1, 4.6.1.2 | rbm:TEF_07415 or aba:Acid345_2395 or ped:ING2D1G_0639 or lil:LA_4008 or arp:NIES39_E02730 or ter:Tery_3412 or rga:RGR602_CH00817 or cyt:cce_4928 or lfs:HFV01_24045 or len:LEP3755_10520 | -
rxn31973_c: 5'-Nucleotidase | H2O + AMP -> Adenosine + Phosphate | cytosol | 3.1.3.5 | hhd:HBHAL_4447 or mdv:C5Q96_06450 or ped:ING2D1G_1448 or pxl:BS614_10670 | -
rxn30188_c: Purine Nucleoside Phosphorylase | Phosphate + Adenosine <-> Adenine + Ribose 1-phosphate | cytosol | 2.4.2.1 | apv:Apar_0977 or ped:ING2D1G_0259 | -
rxn38024_c: ADENPRIBOSYLTRAN-RXN | Adenine + PRPP -> PPi + AMP + H+ | cytosol | 2.4.2.7, 2.4.2.8 | ped:ING2D1G_1068 or syf:Synpcc7942_2454 or ped:ING2D1G_0433 | -
rxn15018_c: Amp Phosphoribohydrolase | H2O + AMP <-> alpha-D-Ribose 5-phosphate + Adenine | cytosol | 3.2.2.4 | ksd:KS2013_1280 | -
rxn01859_c: Deoxyadenosine:orthophosphate ribosyltransferase | Adenine + deoxyribose-1-phosphate -> Phosphate + Deoxyadenosine | cytosol | 2.4.2.1 | apv:Apar_0977 or ped:ING2D1G_0259 | -
rxn01358_c: Inosine:Phosphate Alpha-D-Ribosyltransferase | HYXN + Ribose 1-phosphate -> Phosphate + Inosine | cytosol | 2.4.2.1, 2.4.2.15 | apv:Apar_0977 or ped:ING2D1G_0259 | -
rxn30907_c: 5'-AMP nucleotidase | IMP + H2O <-> Inosine + Phosphate | cytosol | 3.1.3.5, 3.1.3.99 | hhd:HBHAL_4447 or mdv:C5Q96_06450 or ped:ING2D1G_1448 or pxl:BS614_10670 | -
rxn33382_c: Xanthosine:Orthophosphate Ribosyltransferase | XAN + Ribose 1-phosphate -> Phosphate + Xanthosine | cytosol | 2.4.2.-, 2.4.2.1 | apv:Apar_0977 or ped:ING2D1G_0259 | -
rxn30189_c: Purine Nucleoside Phosphorylase | Guanine + Ribose 1-phosphate -> Phosphate + Guanosine | cytosol | 2.4.2.1, 2.4.2.15 | apv:Apar_0977 or ped:ING2D1G_0259 | -
rxn30908_c: 5'-AMP nucleotidase | H2O + GMP <-> Guanosine + Phosphate | cytosol | 3.1.3.5 | hhd:HBHAL_4447 or mdv:C5Q96_06450 or ped:ING2D1G_1448 or pxl:BS614_10670 | -
rxn33474_c: 2'-Deoxyadenosine 5'-monophosphate phosphohydrolase | dAMP + H2O -> Deoxyadenosine + Phosphate | cytosol | 3.1.3.5 | hhd:HBHAL_4447 or mdv:C5Q96_06450 or ped:ING2D1G_1448 or pxl:BS614_10670 | -
rxn32969_c: Hypoxanthine Phosphoribosyltransferase | HYXN + PRPP -> PPi + H+ + IMP | cytosol | 2.4.2.8 | ped:ING2D1G_1068 | -
rxn27944_c: IMP dehydrogenase | H2O + NAD + IMP <-> NADH + H+ + XMP | cytosol | 1.1.1.205 | mja:MJ_1616 or ped:ING2D1G_0605 | -
rxn27919_c: Gmp Synthetase | ATP + XMP + NH3 -> GMP + PPi + AMP + 3 H+ | cytosol | 6.3.4.1, 6.3.5.2 | chv:CHELV3228_0390 or lsz:JCM16776_0247 or ped:ING2D1G_0335 | -
rxn32176_c: Guanylate Kinase | ATP + H+ + GMP <-> ADP + GDP | cytosol | 2.7.4.8 | ped:ING2D1G_0588 or ped:ING2D1G_1267 | -
rxn38134_c: GMP synthase | H2O + ATP + L-Glutamine + XMP -> PPi + AMP + L-Glutamate + 3 H+ + GMP | cytosol | 6.3.5.2 | chv:CHELV3228_0390 or lsz:JCM16776_0247 or ped:ING2D1G_0335 | -
rxn33762_c: Xanthosine 5'-Phosphate Phosphohydrolase | H2O + XMP -> Xanthosine + Phosphate | cytosol | 3.1.3.5 | hhd:HBHAL_4447 or mdv:C5Q96_06450 or ped:ING2D1G_1448 or pxl:BS614_10670 | -
rxn32386_c: Diphosphate 5-Phospho-Alpha-D-Ribosyltransferase | Guanine + PRPP -> PPi + H+ + GMP | cytosol | 2.4.2.22, 2.4.2.7, 2.4.2.8 | ped:ING2D1G_1068 or syf:Synpcc7942_2454 or ped:ING2D1G_0433 or auh:AWM75_06090 | -
rxn38233_c: 3.6.4.9-RXN | H2O + ATP -> ADP + Phosphate + H+ | cytosol | 3.6.1.15, 3.6.1.3, 3.6.1.5 | arf:AR1Y2_1817 or gdj:Gdia_0479 or lsz:JCM16776_1854 or ped:ING2D1G_0381 or spoa:EQM13_00950 or saf:SULAZ_1426 | -
rxn19339_c: 2',3'-Cyclic GMP 3'-nucleotidohydrolase | 2',3'-Cyclic GMP + H2O <-> Gp + H+ | cytosol | 3.1.4.16 | ped:ING2D1G_0229 or pxl:BS614_10670 | -
rxn17765_c: 3'-nucleotidase (GMP) | H2O + Gp -> Phosphate + Guanosine | cytosol | 3.1.3.6 | ped:ING2D1G_0229 or pxl:BS614_10670 | -
rxn19338_c: 2',3'-Cyclic AMP 3'-nucleotidohydrolase | 2',3'-Cyclic AMP + H2O <-> 3'-AMP + H+ | cytosol | 3.1.4.16 | ped:ING2D1G_0229 or pxl:BS614_10670 | -
rxn17763_c: 3'-Adenosine monophosphate phosphohydrolase | H2O + 3'-AMP -> Phosphate + Adenosine | cytosol | 3.1.3.6 | ped:ING2D1G_0229 or pxl:BS614_10670 | -
rxn32473_c: Atp:Damp Phosphotransferase | ATP + H+ + dAMP <-> dADP + ADP | cytosol | 2.7.4.11, 2.7.4.3 | ped:ING2D1G_1099 | -
rxn30428_c: 2'-Deoxyadenosine 5'-diphosphate:oxidized-thioredoxin | ADP + trdrd <-> H2O + dADP + trdox | cytosol | 1.17.4.1 | oat:OAN307_c37770 or pbq:C3V37_05905 | -
rxn35439_c: dATP:pyruvate 2-O-phosphotransferase | Phosphoenolpyruvate + H+ + dADP <-> dATP + Pyruvate | cytosol | 2.7.1.40 | ped:ING2D1G_1580 | -
rxn35442_c: GTP:pyruvate 2-O-phosphotransferase | GDP + Phosphoenolpyruvate + H+ <-> Pyruvate + GTP | cytosol | 2.7.1.40 | ped:ING2D1G_1580 | -
rxn35430_c: dATP:pyruvate O2-phosphotransferase | Phosphoenolpyruvate + H+ + dGDP <-> Pyruvate + dGTP | cytosol | 2.7.1.40 | ped:ING2D1G_1580 | -
rxn01352_c: dGTP triphosphohydrolase | dGTP + H2O <-> Triphosphate + Deoxyguanosine + H+ | cytosol | 3.1.5.1 | ped:ING2D1G_0966 | -
rxn32974_c: 2'-Deoxyguanosine 5'-triphosphate diphosphohydrolase | H2O + dGTP -> PPi + 2 H+ + dGMP | cytosol | 3.6.1.-, 3.6.1.19 | phar:NCTC13077_00654 | -
rxn32378_c: 2'-Deoxyguanosine 5'-monophosphate phosphohydrolase | dGMP + H2O -> Deoxyguanosine + Phosphate | cytosol | 3.1.3.5 | hhd:HBHAL_4447 or mdv:C5Q96_06450 or ped:ING2D1G_1448 or pxl:BS614_10670 | -
rxn32939_c: Dgmp Phosphotransferase | ATP + H+ + dGMP <-> dGDP + ADP | cytosol | 2.7.4.12, 2.7.4.8 | ped:ING2D1G_0588 or ped:ING2D1G_1267 | -
rxn30429_c: 2'-Deoxyguanosine 5'-diphosphate:oxidized-thioredoxin | GDP + trdrd <-> H2O + dGDP + trdox | cytosol | 1.17.4.1 | oat:OAN307_c37770 or pbq:C3V37_05905 | -
rxn27685_c: Adenylokinase | ATP + AMP + H+ <-> 2 ADP | cytosol | 2.7.4.3 | ped:ING2D1G_1099 | -
rxn03039_c: 1-(5'-Phosphoribosyl)-5-Amino-4-Imidazolecarboxamide:Pyrophosphate Phosphoribosyltransferase | 5-Amino-4-imidazolecarboxyamide + PRPP -> AICAR + PPi + H+ | cytosol | 2.4.2.7 | syf:Synpcc7942_2454 or ped:ING2D1G_0433 | -
rxn27692_c: 10-Formyltetrahydrofolate:5'-phosphoribosyl-5-amino-4- | 10-Formyltetrahydrofolate + AICAR <-> FAICAR + Tetrahydrofolate | cytosol | 2.1.2.3 | ped:ING2D1G_1316 | -
rxn32750_c: Phosphoribosylglycinamide Formyltransferase | 10-Formyltetrahydrofolate + GAR <-> H+ + Tetrahydrofolate + N-Formyl-GAR | cytosol | 2.1.2.2 | ped:ING2D1G_1317 | -
rxn32174_c: Phosphoribosylformylglycinamidine Synthase | H2O + ATP + L-Glutamine + N-Formyl-GAR -> ADP + Phosphate + L-Glutamate + H+ + 5'-Phosphoribosylformylglycinamidine | cytosol | 6.3.5.3 | ped:ING2D1G_1315 | -
rxn32851_c: Phosphoribosylformylglycinamidine Cyclo-Ligase | 5'-Phosphoribosylformylglycinamidine + ATP <-> AIR + ADP + Phosphate + H+ | cytosol | 6.3.3.1 | bpro:PMF13cell1_05378 or clt:CM240_2724 or ped:ING2D1G_1318 | -
rxn30710_c: IMP 1,2-hydrolase (decyclizing) | FAICAR -> H2O + IMP | cytosol | 2.1.2.3, 3.5.4.10 | ped:ING2D1G_1316 | -
rxn35431_c: APS:ATP adenylyltransferase | ATP + APS -> AppppA + Sulfate + H+ | cytosol | 2.7.7.53 | salo:EF888_12865 or pho:PH1001 | -
rxn35428_c: ADP:ATP adenylyltransferase | ATP + ADP -> Phosphate + H+ + AppppA | cytosol | 2.7.7.53 | salo:EF888_12865 or pho:PH1001 | -
rxn37674_c: ATP:carbamate phosphotransferase | ADP + 2 H+ + Carbamoylphosphate -> ATP + CO2 + NH3 | cytosol | 2.7.2.2 | ped:ING2D1G_0945 | -
rxn37546_c: Phosphoribosylaminoimidazole-Succinocarboxamide Synthetase | 5'-Phosphoribosyl-4-carboxy-5-aminoimidazole + ATP + L-Aspartate -> SAICAR + ADP + Phosphate + 2 H+ | cytosol | 6.3.2.6 | piv:NCTC13079_01356 | -
rxn33568_c: GTP diphosphohydrolase (diphosphate-forming) | H2O + GTP -> PPi + 2 H+ + GMP | cytosol | 3.6.1.19, 3.6.1.8 | gdj:Gdia_0479 or phar:NCTC13077_00654 | -
rxn32148_c: Inosine 5'-triphosphate pyrophosphohydrolase | H2O + ITP -> PPi + 2 H+ + IMP | cytosol | 3.6.1.-, 3.6.1.19, 3.6.1.8 | gdj:Gdia_0479 or phar:NCTC13077_00654 | -
rxn33891_c: ATP Pyrophosphatase | H2O + ATP -> PPi + AMP + 2 H+ | cytosol | 3.6.1.8 | gdj:Gdia_0479 | -
rxn33193_c: Gtp Diphosphokinase | ATP + GTP <-> AMP + 2 H+ + Guanosine 5'-triphosphate,3'-diphosphate | cytosol | 2.7.6.5 | cbut:ATN24_00330 or ped:ING2D1G_0880 or pjd:Pjdr2_5952 | -
rxn33412_c: Guanosine-5'-Triphosphate,3'-Diphosphate Pyrophosphatase | Guanosine 5'-triphosphate,3'-diphosphate + H2O -> Guanosine 3',5'-bis(diphosphate) + Phosphate + H+ | cytosol | 3.6.1.11, 3.6.1.40 | tid:Thein_0147 or ped:ING2D1G_0050 | -
rxn33062_c: Guanosine-3',5'-bis(diphosphate) 3'-pyrophosphohydrolase | H2O + Guanosine 3',5'-bis(diphosphate) -> GDP + PPi | cytosol | 3.1.7.2 | teq:TEQUI_0172 or ped:ING2D1G_0880 | -
rxn35437_c: Bis(5'-Adenosyl)-Triphosphatase | ApppA + H2O -> ADP + AMP + H+ | cytosol | 3.6.1.29 | kdi:Krodi_0287 | -
rxn05115_c: 5-carboxyamino-1-(5-phospho-D-ribosyl)imidazole carboxymutase | 5'-Phosphoribosyl-4-carboxy-5-aminoimidazole -> 5-phosphoribosyl-5-carboxyaminoimidazole + H+ | cytosol | 5.4.99.18 | ped:ING2D1G_0845 | -
rxn33256_c: Guanine Deaminase | H2O + H+ + Guanine -> NH3 + XAN | cytosol | 3.5.4.3 | asx:CDL62_08995 | -
rxn33365_c: Xmp:Pyrophosphate Phosphoribosyltransferase | XAN + PRPP -> PPi + H+ + XMP | cytosol | 2.4.2.22, 2.4.2.8 | ped:ING2D1G_1068 or auh:AWM75_06090 | -
rxn02518_c: 2'-Deoxyinosine-5'-triphosphate pyrophosphohydrolase | dITP + H2O -> dIMP + PPi + 2 H+ | cytosol | 3.6.1.-, 3.6.1.19 | phar:NCTC13077_00654 | -
rxn01962_c: XTP pyrophosphohydrolase | XTP + H2O -> PPi + 2 H+ + XMP | cytosol | 3.6.1.-, 3.6.1.19, 3.6.1.66 | phar:NCTC13077_00654 | -
rxn01446_c: Deoxyguanosine:orthophosphate ribosyltransferase | Guanine + deoxyribose-1-phosphate -> Phosphate + Deoxyguanosine | cytosol | 2.4.2.1, 2.4.2.4 | apv:Apar_0977 or ped:ING2D1G_0259 | -
rxn01985_c: Deoxyinosine:orthophosphate ribosyltransferase | HYXN + deoxyribose-1-phosphate -> Deoxyinosine + Phosphate | cytosol | 2.4.2.1, 2.4.2.4 | apv:Apar_0977 or ped:ING2D1G_0259 | -
rxn28100_c: Glutamine Ribosylpyrophosphate 5-Phosphate Amidotransferase | H2O + L-Glutamine + PRPP -> 5-Phosphoribosylamine + PPi + L-Glutamate + H+ | cytosol | 2.4.2.14 | ped:ING2D1G_1319 | -

Genes: ped:ING2D1G_0258, chv:CHELV3228_0390, lsz:JCM16776_0247, ped:ING2D1G_0335, rpe:RPE_1761, ate:Athe_1194, brk:CWS35_01960, erwi:GN242_04280, nmv:NITMOv2_0338, rbm:TEF_07415, aba:Acid345_2395, ped:ING2D1G_0639, lil:LA_4008, arp:NIES39_E02730, ter:Tery_3412, rga:RGR602_CH00817, cyt:cce_4928, lfs:HFV01_24045, len:LEP3755_10520, hhd:HBHAL_4447, mdv:C5Q96_06450, ped:ING2D1G_1448, pxl:BS614_10670, ped:ING2D1G_1068, syf:Synpcc7942_2454, ped:ING2D1G_0433, auh:AWM75_06090, arf:AR1Y2_1817, gdj:Gdia_0479, lsz:JCM16776_1854, ped:ING2D1G_0381, spoa:EQM13_00950, saf:SULAZ_1426, ped:ING2D1G_0229, ped:ING2D1G_1099, tid:Thein_0147, ped:ING2D1G_0050, teq:TEQUI_0172, ped:ING2D1G_0880, salo:EF888_12865, pho:PH1001, ped:ING2D1G_0945, piv:NCTC13079_01356, phar:NCTC13077_00654, cbut:ATN24_00330, pjd:Pjdr2_5952, ped:ING2D1G_1317, bpro:PMF13cell1_05378, clt:CM240_2724, ped:ING2D1G_1318, ksd:KS2013_1280, kdi:Krodi_0287, ped:ING2D1G_1316, ped:ING2D1G_0588, ped:ING2D1G_1267, oat:OAN307_c37770, pbq:C3V37_05905, ped:ING2D1G_1315, ped:ING2D1G_0845, mja:MJ_1616, ped:ING2D1G_0605, ped:ING2D1G_0966, asx:CDL62_08995, apv:Apar_0977, ped:ING2D1G_0259, ped:ING2D1G_1580, ped:ING2D1G_1319